One subsystem of BO (cumbof/muODE), a genome-scale metabolic model of an organism or community that the file does not name: 16 reactions and 3 genes.

reaction | equation | compartment | EC | gene rule | PMID
ATP:2'-deoxy-5-hydroxymethylcytidine-5'-diphosphate phosphotransferase | ATP + 2'-Deoxy-5-hydroxymethylcytidine-5'-diphosphate ⇌ ADP + 2'-Deoxy-5-hydroxymethylcytidine-5'-triphosphate | cytosol | 2.7.4.6 | CP012938_1_3969 | -
ATP:UDP phosphotransferase | ATP + UDP ⇌ ADP + UTP | cytosol | 2.7.4.6 | CP012938_1_3969 | -
ATP:GDP phosphotransferase | ATP + GDP ⇌ ADP + GTP | cytosol | 2.7.4.6 | CP012938_1_3969 | -
ATP:nucleoside-diphosphate phosphotransferase | ATP + NDP ⇌ ADP + NTP | cytosol | 2.7.4.6 | CP012938_1_3969 | -
ATP:GTP 3'-diphosphotransferase | ATP + GTP → 2 H+ + AMP + Guanosine 5'-triphosphate,3'-diphosphate | cytosol | 2.7.6.5 | CP012938_1_4208 or CP012938_1_927 | -
Guanosine 3'-diphosphate 5'-triphosphate 5'-phosphohydrolase | H2O + Guanosine 5'-triphosphate,3'-diphosphate → H+ + Phosphate + Guanosine 3',5'-bis(diphosphate) | cytosol | 3.6.1.40 | - | -
guanosine-3',5'-bis(diphosphate) 3'-diphosphohydrolase | H2O + Guanosine 3',5'-bis(diphosphate) → PPi + GDP | cytosol | 3.1.7.2 | CP012938_1_4208 or CP012938_1_927 | -
ATP:CDP phosphotransferase | ATP + CDP ⇌ ADP + CTP | cytosol | 2.7.4.6 | CP012938_1_3969 | -
ATP:IDP phosphotransferase | ATP + IDP ⇌ ADP + ITP | cytosol | 2.7.4.6 | CP012938_1_3969 | -
ATP:dADP phosphotransferase | ATP + dADP ⇌ ADP + dATP | cytosol | 2.7.4.6 | CP012938_1_3969 | -
ATP:dGDP phosphotransferase | ATP + dGDP ⇌ ADP + dGTP | cytosol | 2.7.4.6 | CP012938_1_3969 | -
ATP:dTDP phosphotransferase | ATP + dTDP ⇌ ADP + TTP | cytosol | 2.7.4.6 | CP012938_1_3969 | -
ATP:dCDP phosphotransferase | ATP + dCDP ⇌ ADP + dCTP | cytosol | 2.7.4.6 | CP012938_1_3969 | -
ATP:dUDP phosphotransferase | ATP + dUDP ⇌ ADP + dUTP | cytosol | 2.7.4.6 | CP012938_1_3969 | -
ATP:dIDP phosphotransferase | ATP + dIDP ⇌ ADP + dITP | cytosol | 2.7.4.6 | CP012938_1_3969 | -
GDP diphosphokinase | ATP + GDP → 2 H+ + AMP + Guanosine 3',5'-bis(diphosphate) | cytosol | 2.7.6.5 | CP012938_1_4208 or CP012938_1_927 | -

Subsystem: ppGpp biosynthesis